Xenobiotics metabolism in Escherichia coli J53
Subsystem of AGORA2 Escherichia coli J53, a genome-scale metabolic model of Escherichia coli J53, version 2.01. It holds 36 reactions and 39 genes.

reaction | equation | compartment | EC | gene rule | PMID
2-Aryl-2-methylmalonate carboxy-lyase | 2-Aryl-2-methylmalonate + H+ <-> 2-Arylpropionate + CO2 | cytosol | - | OQE_RS14165 or WP_001283490.1 | -
alcophosphamide:NAD+ oxidoreductase | Aldophosphamide + H+ + NADH <-> Alcophosphamide + NAD+ | cytosol | - | WP_001058802.1 or OQE_RS09900 or OQE_RS08840 or OQE_RS02430 or OQE_RS19830 or OQE_RS02805 or WP_000741518.1 | -
2-carboxybenzaldehyde dehydrogenase | H2O + NAD+ + o-Formylbenzoic acid <-> 2 H+ + NADH + Phthalate | cytosol | - | OQE_RS19085 or WP_000799956.1 | -
Cyclohexylamine:oxygen oxidoreductase (deaminating) | Cyclohexylamine + H2O + O2 -> Cyclohexanone + Hydrogen peroxide + Ammonium | cytosol | - | WP_001094491.1 or OQE_RS15115 | -
(1-Hydroxycyclohexan-1-yl)acetyl-CoA cyclohexanone-lyase | (1-Hydroxycyclohexan-1-yl)acetyl-CoA <-> Acetyl-CoA + Cyclohexanone + H+ | cytosol | - | WP_001013499.1 or OQE_RS02680 | -
cis-3-Chloro-2-propene-1-ol:NAD+ oxidoreductase | cis-3-Chloro-2-propene-1-ol + NAD+ <-> cis-3-Chloroallyl aldehyde + H+ + NADH | cytosol | - | OQE_RS08840 or WP_001058802.1 or OQE_RS09900 or OQE_RS02430 or OQE_RS19830 or OQE_RS02805 or WP_000741518.1 | -
Cephalosporin-C acetylhdrolase | Cephalosporin C + H2O <-> Acetate + Deacetylcephalosporin C + H+ | cytosol | - | WP_001336442.1 | -
Malonyl-CoA:3,4-dichloroaniline N-malonyltransferase | 3,4-Dichloroaniline + Malonyl-CoA <-> N-(3,4-Dichlorophenyl)-malonamate + CoA | cytosol | - | OQE_RS09835 or WP_000187925.1 | -
Dichloromethane chloride-lyase (chloride-hydrolysing) | Dichloromethane + H2O <-> 2 Hydrochloric Acid + formaldehyde | cytosol | - | OQE_RS17275 or WP_000281667.1 or OQE_RS00210 | -
formaldehyde:NAD+ oxidoreductase (mycothiol-formylating) | formaldehyde + Mycothiol + NAD+ <-> H+ + NADH + S-Formylmycothiol | cytosol | - | OQE_RS19085 or WP_000799956.1 | -
5,6-dihydro-5-fluorouracil amidohydrolase | 5,6-Dihydro-5-fluorouracil + H2O <-> alpha-Fluoro-beta-ureidopropionic acid + H+ | cytosol | - | OQE_RS01880 | -
5-deoxy-5-fluorocytidine aminohydrolase | 5-Deoxy-5-fluorocytidine + H2O + H+ <-> 5-Deoxy-5-fluorouridine + Ammonium | cytosol | - | OQE_RS05430 | -
N-Formimino-L-aspartate iminohydrolase | H2O + N-Formimino-L-aspartate <-> N-Formyl-L-aspartate + Ammonium | cytosol | - | OQE_RS05365 | -
ATP:5-fluorodeoxyuridine 5-phosphotransferase | 5-Fluorodeoxyuridine + ATP <-> 5-Fluorodeoxyuridine monophosphate + ADP | cytosol | - | WP_001173673.1 | -
ATP:5-fluorouridine 5-phosphotransferase | 5-Fluorouridine + ATP <-> 5-Fluorouridine monophosphate + ADP | cytosol | - | OQE_RS16110 or WP_000808392.1 | -
5-fluorouridine monophosphate:diphosphate phospho-alpha-D-ribosyl-transferase | 5-Fluorouracil + H+ + 5-Phospho-alpha-D-ribose 1-diphosphate <-> 5-Fluorouridine monophosphate + Diphosphate | cytosol | - | OQE_RS13875 or WP_000334220.1 | -
ATP:guanidinoethyyl-methyl-phosphate phosphotransferase | ATP + Guanidinoethyl methyl phosphate <-> ADP + H+ + N-Phosphoguanidinoethyl methyl phosphate | cytosol | - | WP_000529576.1 or OQE_RS14760 | -
4-Hydroxybenzoylformate carboxy-lyase | 4-Hydroxybenzoylformate + H+ <-> 4-Hydroxybenzaldehyde (iJN746) + CO2 | cytosol | - | OQE_RS11435 | -
Trichloroethanol:NAD+ Oxidoreductase | Chloral Hydrate + H+ + NADH -> Trichloroethanol + H2O + NAD+ | cytosol | 1.1.1.1 | OQE_RS02430 or OQE_RS09900 or WP_001058802.1 or OQE_RS08840 or OQE_RS19830 or WP_000741518.1 or OQE_RS02805 | -
4-Hydroxymethylsalicylaldehyde: NAD+ Oxidoreductase | 2-Hydroxy-4-hydroxymethyl-benzaldehyde + H2O + NAD+ <-> 4-Hydroxymethylsalicylate + 2 H+ + NADH | cytosol | - | OQE_RS19085 or WP_000799956.1 | -
1-Hydroxy-2-naphthaldehyde: NAD+ Oxidoreductase | 1-Hydroxy-2-naphthaldehyde + H2O + NAD+ <-> 1-Hydroxy-2-naphthoate + 2 H+ + NADH | cytosol | - | WP_000799956.1 or OQE_RS19085 | -
2-hydroxy-6-oxocyclohexane-1-carbonyl-CoA hydrolase (decyclizing) | 6-Oxo-2-hydroxycyclohexane-1-carboxyl-CoA + H2O <-> 3-Hydroxypimelyl-CoA + H+ | cytosol | - | OQE_RS02665 or OQE_RS13080 | -
4-hydroxy-5-phenyltetrahydro-1,3-oxazin-2-one:NAD+ oxidoreductase | 4-Hydroxy-5-phenyltetrahydro-1,3-oxazin-2-one + NAD+ <-> 5-Phenyl-1,3-oxazinane-2,4-dione + H+ + NADH | cytosol | - | OQE_RS08840 or WP_001058802.1 or OQE_RS09900 or OQE_RS02430 or OQE_RS19830 or OQE_RS02805 or WP_000741518.1 | -
3-Isopropylbut-3-enoyl-CoA thioesterase | 3-Isopropylbut-3-enoyl-CoA + H2O <-> 3-Isopropylbut-3-enoic acid + CoA + 2 H+ | cytosol | - | OQE_RS02665 or OQE_RS13080 | -
2-Ketocyclohexane-1-carboxyl-CoA Hydrolase | 2-Oxocyclohexane-1-carbonyl-CoA + H2O <-> 2 H+ + Pimeloyl-CoA | cytosol | - | OQE_RS13080 or OQE_RS02665 | -
ATP:5-methyldeoxycytidine-5-phosphate phosphotransferase | ATP + Deoxy-5-methylcytidylate <-> 5-Methyldeoxycytidine diphosphate + ADP | cytosol | - | WP_000224573.1 | -
3-Methylsalicylaldehyde: NAD+ Oxidoreductase | H2O + 2-Hydroxy-3-methylbenzaldehyde + NAD+ <-> 3-Methylsalicylate + 2 H+ + NADH | cytosol | - | WP_000799956.1 or OQE_RS19085 | -
1-Naphthaldehyde: NAD+ Oxidoreductase | 1-Naphthaldehyde + H2O + NAD+ <-> alpha-Naphthoic acid + 2 H+ + NADH | cytosol | - | WP_000799956.1 or OQE_RS19085 | -
2-Naphthaldehyde: NAD+ Oxidoreductase | 2-Naphthaldehyde + H2O + NAD+ <-> beta-Naphthoic acid + 2 H+ + NADH | cytosol | - | OQE_RS19085 or WP_000799956.1 | -
Penicillin hydrolase | H2O + Penicillin <-> H+ + Penicilloic acid | cytosol | - | OQE_RS01880 | -
Pentanamide amidohydrolase | H2O + Pentanamide <-> Valeric Acid + Ammonium | cytosol | - | WP_000912724.1 | -
Penicillin G Hydrolase | H2O + Penicillin G -> Benzylpenicilloic acid + H+ | cytosol | - | OQE_RS01880 | -
2-phenyl-1,3-propanediol monocarbamate:NAD+ oxidoreductase | 2-Phenyl-1,3-propanediol monocarbamate + NAD+ <-> 3-Carbamoyl-2-phenylpropionaldehyde + H+ + NADH | cytosol | - | WP_000741518.1 or OQE_RS02805 or OQE_RS19830 or OQE_RS02430 or WP_001058802.1 or OQE_RS09900 or OQE_RS08840 | -
trans-3-Chloro-2-propene-1-ol:NAD+ oxidoreductase | NAD+ + trans-3-Chloro-2-propene-1-ol <-> H+ + NADH + trans-3-Chloroallyl aldehyde | cytosol | - | OQE_RS02805 or WP_000741518.1 or OQE_RS19830 or WP_001058802.1 or OQE_RS08840 or OQE_RS09900 or OQE_RS02430 | -
6-thioinosine 5-monophosphate:NAD+ oxidoreductase | 6-Thioinosine 5-monophosphate + H2O + NAD+ <-> 6-Thioxanthine 5-monophosphate + H+ + NADH | cytosol | - | WP_001299507.1 | -
ATP:viomycin O-phosphotransferase | ATP + Viomycin <-> ADP + H+ + O-Phosphoviomycin | cytosol | - | WP_000002907.1 or OQE_RS01335 | -